Pathway: Fatty acid metabolism - Bartonella ancashensis
KEGG pathway banc01212
Organism: Bartonella ancashensis (Prokaryotes > Bacteria > Alphaproteobacteria > Bartonella)
The steps and any description are KEGG's general ones. This genome's genes are matched to them by orthology.
Class: Pathway map

Fatty acid biosynthesis, elongation (module M00083, complete in this genome):
1) Acetyl-[acyl-carrier protein] + Malonyl-[acyl-carrier protein] => Acetoacetyl-[acp]. Acetyl-[acyl-carrier protein] + Malonyl-[acyl-carrier protein] <=> Acetoacetyl-[acp] + CO2 + Acyl-carrier protein (R04355, EC 2.3.1.179, 2.3.1.41). Catalysed by 3-oxoacyl-[acyl-carrier-protein] synthase I: PU02_0567; 3-oxoacyl-[acyl-carrier-protein] synthase II: PU02_1052, PU02_1053, PU02_1159.
2) Acetoacetyl-[acp] => (3R)-3-Hydroxybutanoyl-[acyl-carrier protein]. (3R)-3-Hydroxybutanoyl-[acyl-carrier protein] + NADP+ <=> Acetoacetyl-[acp] + NADPH + H+ (R04533, EC 1.1.1.100). Catalysed by 3-oxoacyl-[acyl-carrier protein] reductase: PU02_1161.
3) (3R)-3-Hydroxybutanoyl-[acyl-carrier protein] => But-2-enoyl-[acyl-carrier protein]. (3R)-3-Hydroxybutanoyl-[acyl-carrier protein] <=> But-2-enoyl-[acyl-carrier protein] + H2O (R04428, EC 4.2.1.59). Catalysed by 3-hydroxyacyl-[acyl-carrier protein] dehydratase / trans-2-decenoyl-[acyl-carrier protein] isomerase: PU02_0568; 3-hydroxyacyl-[acyl-carrier-protein] dehydratase: PU02_1076.
4) But-2-enoyl-[acyl-carrier protein] => Butyryl-[acp]. Butyryl-[acp] + NAD+ <=> But-2-enoyl-[acyl-carrier protein] + NADH + H+ (R04429, EC 1.3.1.9). Catalysed by enoyl-[acyl-carrier protein] reductase I: PU02_0566, PU02_1250. Alternatively: Butyryl-[acp] + NADP+ <=> But-2-enoyl-[acyl-carrier protein] + NADPH + H+ (R04430, EC 1.3.1.10). Catalysed by enoyl-[acyl-carrier protein] reductase I: PU02_0566, PU02_1250.
5) Butyryl-[acp] + Malonyl-[acyl-carrier protein] => 3-Oxohexanoyl-[acp]. Butyryl-[acp] + Malonyl-[acyl-carrier protein] <=> 3-Oxohexanoyl-[acp] + CO2 + Acyl-carrier protein (R04952, EC 2.3.1.179, 2.3.1.41). Catalysed by 3-oxoacyl-[acyl-carrier-protein] synthase I: PU02_0567; 3-oxoacyl-[acyl-carrier-protein] synthase II: PU02_1052, PU02_1053, PU02_1159.
6) 3-Oxohexanoyl-[acp] => (3R)-3-Hydroxyhexanoyl-[acyl-carrier protein]. (3R)-3-Hydroxyhexanoyl-[acyl-carrier protein] + NADP+ <=> 3-Oxohexanoyl-[acp] + NADPH + H+ (R04953, EC 1.1.1.100). Catalysed by 3-oxoacyl-[acyl-carrier protein] reductase: PU02_1161.
7) (3R)-3-Hydroxyhexanoyl-[acyl-carrier protein] => trans-Hex-2-enoyl-[acp]. (3R)-3-Hydroxyhexanoyl-[acyl-carrier protein] <=> trans-Hex-2-enoyl-[acp] + H2O (R04954, EC 4.2.1.59). Catalysed by 3-hydroxyacyl-[acyl-carrier protein] dehydratase / trans-2-decenoyl-[acyl-carrier protein] isomerase: PU02_0568; 3-hydroxyacyl-[acyl-carrier-protein] dehydratase: PU02_1076.
8) trans-Hex-2-enoyl-[acp] => Hexanoyl-[acp]. Hexanoyl-[acp] + NAD+ <=> trans-Hex-2-enoyl-[acp] + NADH + H+ (R04955, EC 1.3.1.9). Catalysed by enoyl-[acyl-carrier protein] reductase I: PU02_0566, PU02_1250. Alternatively: Hexanoyl-[acp] + NADP+ <=> trans-Hex-2-enoyl-[acp] + NADPH + H+ (R04956, EC 1.3.1.10). Catalysed by enoyl-[acyl-carrier protein] reductase I: PU02_0566, PU02_1250.
9) Hexanoyl-[acp] + Malonyl-[acyl-carrier protein] => 3-Oxooctanoyl-[acp]. Hexanoyl-[acp] + Malonyl-[acyl-carrier protein] <=> 3-Oxooctanoyl-[acp] + CO2 + Acyl-carrier protein (R04957, EC 2.3.1.179, 2.3.1.41). Catalysed by 3-oxoacyl-[acyl-carrier-protein] synthase I: PU02_0567; 3-oxoacyl-[acyl-carrier-protein] synthase II: PU02_1052, PU02_1053, PU02_1159.
10) 3-Oxooctanoyl-[acp] => (3R)-3-Hydroxyoctanoyl-[acyl-carrier protein]. (3R)-3-Hydroxyoctanoyl-[acyl-carrier protein] + NADP+ <=> 3-Oxooctanoyl-[acp] + NADPH + H+ (R04536, EC 1.1.1.100). Catalysed by 3-oxoacyl-[acyl-carrier protein] reductase: PU02_1161.
11) (3R)-3-Hydroxyoctanoyl-[acyl-carrier protein] => trans-Oct-2-enoyl-[acp]. (3R)-3-Hydroxyoctanoyl-[acyl-carrier protein] <=> trans-Oct-2-enoyl-[acp] + H2O (R04537, EC 4.2.1.59). Catalysed by 3-hydroxyacyl-[acyl-carrier protein] dehydratase / trans-2-decenoyl-[acyl-carrier protein] isomerase: PU02_0568; 3-hydroxyacyl-[acyl-carrier-protein] dehydratase: PU02_1076.
12) trans-Oct-2-enoyl-[acp] => Octanoyl-[acp]. Octanoyl-[acp] + NAD+ <=> trans-Oct-2-enoyl-[acp] + NADH + H+ (R04958, EC 1.3.1.9). Catalysed by enoyl-[acyl-carrier protein] reductase I: PU02_0566, PU02_1250. Alternatively: Octanoyl-[acp] + NADP+ <=> trans-Oct-2-enoyl-[acp] + NADPH + H+ (R04959, EC 1.3.1.10). Catalysed by enoyl-[acyl-carrier protein] reductase I: PU02_0566, PU02_1250.
13) Octanoyl-[acp] + Malonyl-[acyl-carrier protein] => 3-Oxodecanoyl-[acp]. Octanoyl-[acp] + Malonyl-[acyl-carrier protein] <=> 3-Oxodecanoyl-[acp] + CO2 + Acyl-carrier protein (R04960, EC 2.3.1.179, 2.3.1.41). Catalysed by 3-oxoacyl-[acyl-carrier-protein] synthase I: PU02_0567; 3-oxoacyl-[acyl-carrier-protein] synthase II: PU02_1052, PU02_1053, PU02_1159.
14) 3-Oxodecanoyl-[acp] => (3R)-3-Hydroxydecanoyl-[acyl-carrier protein]. (3R)-3-Hydroxydecanoyl-[acyl-carrier protein] + NADP+ <=> 3-Oxodecanoyl-[acp] + NADPH (R04534, EC 1.1.1.100). Catalysed by 3-oxoacyl-[acyl-carrier protein] reductase: PU02_1161.
15) (3R)-3-Hydroxydecanoyl-[acyl-carrier protein] => trans-Dec-2-enoyl-[acp]. (3R)-3-Hydroxydecanoyl-[acyl-carrier protein] <=> trans-Dec-2-enoyl-[acp] + H2O (R04535, EC 4.2.1.59). Catalysed by 3-hydroxyacyl-[acyl-carrier protein] dehydratase / trans-2-decenoyl-[acyl-carrier protein] isomerase: PU02_0568; 3-hydroxyacyl-[acyl-carrier-protein] dehydratase: PU02_1076.
16) trans-Dec-2-enoyl-[acp] => Decanoyl-[acp]. Decanoyl-[acp] + NAD+ <=> trans-Dec-2-enoyl-[acp] + NADH + H+ (R04961, EC 1.3.1.9). Catalysed by enoyl-[acyl-carrier protein] reductase I: PU02_0566, PU02_1250. Alternatively: Decanoyl-[acp] + NADP+ <=> trans-Dec-2-enoyl-[acp] + NADPH + H+ (R04962, EC 1.3.1.10). Catalysed by enoyl-[acyl-carrier protein] reductase I: PU02_0566, PU02_1250.
17) Decanoyl-[acp] + Malonyl-[acyl-carrier protein] => 3-Oxododecanoyl-[acp]. Decanoyl-[acp] + Malonyl-[acyl-carrier protein] <=> 3-Oxododecanoyl-[acp] + CO2 + Acyl-carrier protein (R04963, EC 2.3.1.179, 2.3.1.41). Catalysed by 3-oxoacyl-[acyl-carrier-protein] synthase I: PU02_0567; 3-oxoacyl-[acyl-carrier-protein] synthase II: PU02_1052, PU02_1053, PU02_1159.
18) 3-Oxododecanoyl-[acp] => (3R)-3-Hydroxydodecanoyl-[acyl-carrier protein]. (3R)-3-Hydroxydodecanoyl-[acyl-carrier protein] + NADP+ <=> 3-Oxododecanoyl-[acp] + NADPH + H+ (R04964, EC 1.1.1.100). Catalysed by 3-oxoacyl-[acyl-carrier protein] reductase: PU02_1161.
19) (3R)-3-Hydroxydodecanoyl-[acyl-carrier protein] => trans-Dodec-2-enoyl-[acp]. (3R)-3-Hydroxydodecanoyl-[acyl-carrier protein] <=> trans-Dodec-2-enoyl-[acp] + H2O (R04965, EC 4.2.1.59). Catalysed by 3-hydroxyacyl-[acyl-carrier protein] dehydratase / trans-2-decenoyl-[acyl-carrier protein] isomerase: PU02_0568; 3-hydroxyacyl-[acyl-carrier-protein] dehydratase: PU02_1076.
20) trans-Dodec-2-enoyl-[acp] => Dodecanoyl-[acyl-carrier protein]. Dodecanoyl-[acyl-carrier protein] + NAD+ <=> trans-Dodec-2-enoyl-[acp] + NADH + H+ (R04724, EC 1.3.1.9). Catalysed by enoyl-[acyl-carrier protein] reductase I: PU02_0566, PU02_1250. Alternatively: Dodecanoyl-[acyl-carrier protein] + NADP+ <=> trans-Dodec-2-enoyl-[acp] + NADPH + H+ (R04725, EC 1.3.1.10). Catalysed by enoyl-[acyl-carrier protein] reductase I: PU02_0566, PU02_1250.
21) Dodecanoyl-[acyl-carrier protein] + Malonyl-[acyl-carrier protein] => 3-Oxotetradecanoyl-[acp]. Dodecanoyl-[acyl-carrier protein] + Malonyl-[acyl-carrier protein] <=> 3-Oxotetradecanoyl-[acp] + CO2 + Acyl-carrier protein (R04726, EC 2.3.1.179, 2.3.1.41). Catalysed by 3-oxoacyl-[acyl-carrier-protein] synthase I: PU02_0567; 3-oxoacyl-[acyl-carrier-protein] synthase II: PU02_1052, PU02_1053, PU02_1159.
22) 3-Oxotetradecanoyl-[acp] => (3R)-3-Hydroxytetradecanoyl-[acyl-carrier protein]. (3R)-3-Hydroxytetradecanoyl-[acyl-carrier protein] + NADP+ <=> 3-Oxotetradecanoyl-[acp] + NADPH + H+ (R04566, EC 1.1.1.100). Catalysed by 3-oxoacyl-[acyl-carrier protein] reductase: PU02_1161.
23) (3R)-3-Hydroxytetradecanoyl-[acyl-carrier protein] => trans-Tetradec-2-enoyl-[acp]. (3R)-3-Hydroxytetradecanoyl-[acyl-carrier protein] <=> trans-Tetradec-2-enoyl-[acp] + H2O (R04568, EC 4.2.1.59). Catalysed by 3-hydroxyacyl-[acyl-carrier protein] dehydratase / trans-2-decenoyl-[acyl-carrier protein] isomerase: PU02_0568; 3-hydroxyacyl-[acyl-carrier-protein] dehydratase: PU02_1076.
24) trans-Tetradec-2-enoyl-[acp] => Tetradecanoyl-[acp]. Tetradecanoyl-[acp] + NAD+ <=> trans-Tetradec-2-enoyl-[acp] + NADH + H+ (R04966, EC 1.3.1.9). Catalysed by enoyl-[acyl-carrier protein] reductase I: PU02_0566, PU02_1250. Alternatively: Tetradecanoyl-[acp] + NADP+ <=> trans-Tetradec-2-enoyl-[acp] + NADPH + H+ (R04967, EC 1.3.1.10). Catalysed by enoyl-[acyl-carrier protein] reductase I: PU02_0566, PU02_1250.
25) Tetradecanoyl-[acp] + Malonyl-[acyl-carrier protein] => 3-Oxohexadecanoyl-[acp]. Tetradecanoyl-[acp] + Malonyl-[acyl-carrier protein] <=> 3-Oxohexadecanoyl-[acp] + CO2 + Acyl-carrier protein (R04968, EC 2.3.1.179, 2.3.1.41). Catalysed by 3-oxoacyl-[acyl-carrier-protein] synthase I: PU02_0567; 3-oxoacyl-[acyl-carrier-protein] synthase II: PU02_1052, PU02_1053, PU02_1159.
26) 3-Oxohexadecanoyl-[acp] => (3R)-3-Hydroxypalmitoyl-[acyl-carrier protein]. (3R)-3-Hydroxypalmitoyl-[acyl-carrier protein] + NADP+ <=> 3-Oxohexadecanoyl-[acp] + NADPH + H+ (R04543, EC 1.1.1.100). Catalysed by 3-oxoacyl-[acyl-carrier protein] reductase: PU02_1161.
27) (3R)-3-Hydroxypalmitoyl-[acyl-carrier protein] => trans-Hexadec-2-enoyl-[acp]. (3R)-3-Hydroxypalmitoyl-[acyl-carrier protein] <=> trans-Hexadec-2-enoyl-[acp] + H2O (R04544, EC 4.2.1.59). Catalysed by 3-hydroxyacyl-[acyl-carrier protein] dehydratase / trans-2-decenoyl-[acyl-carrier protein] isomerase: PU02_0568; 3-hydroxyacyl-[acyl-carrier-protein] dehydratase: PU02_1076.
28) trans-Hexadec-2-enoyl-[acp] => Hexadecanoyl-[acp]. Hexadecanoyl-[acp] + NAD+ <=> trans-Hexadec-2-enoyl-[acp] + NADH + H+ (R04969, EC 1.3.1.9). Catalysed by enoyl-[acyl-carrier protein] reductase I: PU02_0566, PU02_1250. Alternatively: Hexadecanoyl-[acp] + NADP+ <=> trans-Hexadec-2-enoyl-[acp] + NADPH + H+ (R04970, EC 1.3.1.10). Catalysed by enoyl-[acyl-carrier protein] reductase I: PU02_0566, PU02_1250.

Fatty acid biosynthesis, initiation (module M00082, complete in this genome):
1) Acetyl-CoA => Malonyl-CoA. ATP + Acetyl-CoA + HCO3- <=> ADP + Orthophosphate + Malonyl-CoA (R00742, EC 6.4.1.2). Catalysed by acetyl-CoA carboxylase, biotin carboxylase subunit: PU02_1025; acetyl-CoA carboxylase carboxyl transferase subunit alpha: PU02_0419; acetyl-CoA carboxylase carboxyl transferase subunit beta: PU02_0484; acetyl-CoA carboxylase biotin carboxyl carrier protein: PU02_1024.
2) Malonyl-CoA => Malonyl-[acyl-carrier protein]. Malonyl-CoA + Acyl-carrier protein <=> CoA + Malonyl-[acyl-carrier protein] (R01626, EC 2.3.1.39). Catalysed by [acyl-carrier-protein] S-malonyltransferase: PU02_1162.
3) From the substrate of step 1: Acetyl-CoA => Acetyl-[acyl-carrier protein]. Reaction R01624. No gene is listed for this step.
4) Acetyl-[acyl-carrier protein] + Malonyl-[acyl-carrier protein] => Acetoacetyl-[acp]. Reaction R04355 (PU02_0567, PU02_1052, PU02_1053, PU02_1159), as in step 1 of module M00083.
  Alternative to steps 3-4: Acetyl-CoA + Malonyl-[acyl-carrier protein] => Acetoacetyl-[acp]. Acetyl-CoA + Malonyl-[acyl-carrier protein] <=> Acetoacetyl-[acp] + CoA + CO2 (R10707, EC 2.3.1.180). Catalysed by 3-oxoacyl-[acyl-carrier-protein] synthase III: PU02_1033.

Further reactions:
  Hexadecanoyl-[acp] => 3-Oxostearoyl-[acp]. Hexadecanoyl-[acp] + Malonyl-[acyl-carrier protein] <=> 3-Oxostearoyl-[acp] + Acyl-carrier protein + CO2 (R07762, EC 2.3.1.179, 2.3.1.41). Catalysed by 3-oxoacyl-[acyl-carrier-protein] synthase I: PU02_0567; 3-oxoacyl-[acyl-carrier-protein] synthase II: PU02_1052, PU02_1053, PU02_1159.
  3-Oxostearoyl-[acp] => (3R)-3-Hydroxyoctadecanoyl-[acyl-carrier protein]. 3-Oxostearoyl-[acp] + NADPH + H+ <=> (3R)-3-Hydroxyoctadecanoyl-[acyl-carrier protein] + NADP+ (R07763, EC 1.1.1.100). Catalysed by 3-oxoacyl-[acyl-carrier protein] reductase: PU02_1161.
  (3R)-3-Hydroxyoctadecanoyl-[acyl-carrier protein] => (2E)-Octadecenoyl-[acp]. (3R)-3-Hydroxyoctadecanoyl-[acyl-carrier protein] <=> (2E)-Octadecenoyl-[acp] + H2O (R07764, EC 2.3.1.-, 4.2.1.-). Catalysed by 3-hydroxyacyl-[acyl-carrier-protein] dehydratase: PU02_1076.
  (2E)-Octadecenoyl-[acp] => Octadecanoyl-[acyl-carrier protein]. (2E)-Octadecenoyl-[acp] + NADH + H+ <=> Octadecanoyl-[acyl-carrier protein] + NAD+ (R07765, EC 1.3.1.9). Catalysed by enoyl-[acyl-carrier protein] reductase I: PU02_0566, PU02_1250.

Modules complete in this genome:
  Fatty acid biosynthesis, initiation (M00082)
  Fatty acid biosynthesis, elongation (M00083)
